AGORA2 Shigella flexneri K 315: Glyoxylate and dicarboxylate metabolism
Organism: Shigella flexneri K 315
10 reactions and 17 genes.

- Formate + NAD+ → CO2 + NADH in the cytosol. Formate Dehydrogenase (EC 1.2.1.2), encoded by BE26_RS10090 or (BE26_RS10105 or BE26_RS10100) or BE26_RS10095 or BE26_RS08815 or (BE26_RS20470 or BE26_RS20475) or BE26_RS20485 or BE26_RS20480 or BE26_RS20465.
- CoA + H+ + L-malate ⇌ Acetyl-CoA + glyoxylate + H2O in the cytosol. Glyoxylate synthase, reversible (EC 2.3.3.9), encoded by 766150.3.3855_44.peg.
- 3-hydroxypyruvate ⇌ 2-Hydroxy-3-oxopropanoate in the cytosol. hydroxypyruvate isomerase (EC 5.3.1.22), encoded by BE26_RS18190.
- 2-Hydroxy-3-oxopropanoate + H+ + NADH → D-glycerate + NAD+ in the cytosol. tartronate semialdehyde reductase irreversible, encoded by BE26_RS18815.
- 2-Hydroxy-3-oxopropanoate + H+ + NADPH ⇌ D-glycerate + NADP+ in the cytosol. tartronate semialdehyde reductase, NADP (EC 1.1.1.60), encoded by BE26_RS18815.
- 2-phosphonatoglycolate(3-) + H2O → glycolate + phosphate in the cytosol. Phosphoglycolate Phosphatase (EC 3.1.3.18), encoded by BE26_RS23510.
- H+ + L-tartrate → CO2 + D-glycerate in the cytosol. (R,R)-tartrate carboxy-lyase (D-glycerate-forming), irreversible, encoded by BE26_RS08140 and BE26_RS08140.
- L-tartrate → H2O + Oxaloacetate in the cytosol. L(+)-tartrate dehydratase (EC 4.2.1.32), encoded by BE26_RS17390 or BE26_RS17385.
- NAD+ + L-tartrate ⇌ H+ + NADH + Oxaloglycolate in the cytosol. tartrate dehydrogenase (EC 1.1.1.93), encoded by BE26_RS08140 and BE26_RS08140.
- NAD+ + meso-Tartrate ⇌ H+ + NADH + Oxaloglycolate in the cytosol. meso-Tartaric acid:NAD+ oxidoreductase (EC 1.1.1.93), encoded by BE26_RS08140 and BE26_RS08140.

Genes: BE26_RS10090, BE26_RS10105, BE26_RS10100, BE26_RS10095, BE26_RS08815, BE26_RS20470, BE26_RS20475, BE26_RS20485, BE26_RS20480, BE26_RS20465, 766150.3.3855_44.peg, BE26_RS18190, BE26_RS23510, BE26_RS08140, BE26_RS17390, BE26_RS17385, BE26_RS18815